model_modified (SysBioChalmers/EnzymeConstrained_humanModels): Glutathione metabolism
Organism: Homo sapiens
16 reactions and 23 genes.

1. HMR_3933, EC 1.1.1.284
   formylglutathione + H+ + NADH ⇌ hydroxymethylglutathione + NAD+  (cytosol)
   Genes: ADH5
   Evidence: PMID 18288723

2. HMR_3937, EC 3.1.2.12
   formylglutathione + H2O → formate + GSH + H+  (cytosol)
   Genes: ESD
   Evidence: PMID 18288723

3. HMR_4116, EC 1.11.1.9, 1.11.1.15
   2 GSH + H2O2 → GSSG + 2 H2O  (cytosol)
   Genes: PRDX1 or PRDX6 or PRDX5 or GPX8 or PRDX3 or GPX4 or PRDX2 or GPX3 or GPX1
   Evidence: PMID 12427732, 2229017, 25178, 28781, 4209402, 6882790, 7437054

4. HMR_3868, EC 1.8.1.7
   GSSG + H+ + NADH → 2 GSH + NAD+  (cytosol)
   Genes: GSR
   Evidence: PMID 10781871, 12821209, 237878, 31912, 4380255, 8981046, 9621574

5. HMR_4175, EC 2.3.2.2, 3.4.11.4
   GSH + H2O → cys-gly + glutamate  (cytosol)
   Genes: GGT1 or GGT7 or GGTLC3
   Evidence: PMID 1968061, 3511062

6. HMR_4328, EC 3.4.11.1, 3.4.11.2
   cys-gly + H2O → cysteine + glycine  (cytosol)
   Genes: LAP3 or NPEPPS or ANPEP
   Evidence: PMID 16189153, 9751082

7. HMR_4324, EC 6.3.2.2
   ATP + cysteine + glutamate → ADP + gamma-glutamyl-cysteine + H+ + Pi  (cytosol)
   Genes: GCLC and GCLM
   Evidence: PMID 10218110, 10978506

8. HMR_4326, EC 6.3.2.3
   ATP + gamma-glutamyl-cysteine + glycine → ADP + GSH + H+ + Pi  (cytosol)
   Genes: GSS
   Evidence: PMID 10978506, 11080313, 2888673

9. HMR_8769, EC 2.3.2.2
   alanine [cytosol] + GSH [cytosol] → (5-L-glutamyl)-L-amino acid [extracellular] + cys-gly [extracellular]
   Genes: GGT1 or GGT7

10. HMR_8770, EC 2.3.2.4
   (5-L-glutamyl)-L-amino acid [extracellular] → 5-oxoproline [cytosol] + alanine [cytosol]
   Genes: GGCT or GGACT

11. HMR_4329, EC 3.4.11.1, 3.4.11.2
   cys-gly + H2O → cysteine + glycine  (extracellular)
   Genes: LAP3 or NPEPPS or ANPEP
   Evidence: PMID 16189153, 9751082

12. HMR_4708, EC 2.3.2.4
   gamma-glutamyl-cysteine → 5-oxoproline + cysteine  (cytosol)
   Genes: GGCT or GGACT
   Evidence: PMID 6137189

13. HMR_4120, EC 1.11.1.9, 1.11.1.15
   2 GSH + H2O2 → GSSG + 2 H2O  (extracellular)
   Genes: PRDX1 or PRDX6 or PRDX5 or GPX8 or PRDX3 or GPX4 or PRDX2 or GPX3 or GPX1
   Evidence: PMID 12427732, 2229017, 25178, 28781, 4209402, 6882790, 7437054

14. HMR_4176, EC 2.3.2.2, 3.4.11.4
   GSH + H2O → cys-gly + glutamate  (extracellular)
   Genes: GGT1 or GGT7 or GGTLC3
   Evidence: PMID 1968061, 3511062

15. HMR_3869, EC 1.8.1.7
   GSSG + H+ + NADH → 2 GSH + NAD+  (mitochondria)
   Genes: GSR
   Evidence: PMID 10781871, 12821209, 237878, 31912, 4380255, 8981046, 9621574

16. HMR_4121, EC 1.11.1.9, 1.11.1.15
   2 GSH + H2O2 → GSSG + 2 H2O  (mitochondria)
   Genes: PRDX1 or PRDX6 or PRDX5 or GPX8 or PRDX3 or GPX4 or PRDX2 or GPX3 or GPX1
   Evidence: PMID 12427732, 2229017, 25178, 28781, 4209402, 6882790, 7437054

Genes: GSR, ADH5, ESD, PRDX1, PRDX6, PRDX5, GPX8, PRDX3, GPX4, PRDX2, GPX3, GPX1, GGT1, GGT7, GGTLC3, GCLC, GCLM, GSS, LAP3, NPEPPS, ANPEP, GGCT, GGACT